AGORA2 Escherichia coli MP021561 2: Fructose and mannose metabolism
Organism: Escherichia coli MP021561 2
27 reactions and 49 genes.

reaction | equation | compartment | EC | gene rule | PMID
2-O-alpha-mannosyl-6-phosphate-D-glycerate hydrolase | H2O + 2(alpha-D-Mannosyl-6-phosphate)-D-glycerate <=> D-glycerate + D-Mannose 6-phosphate | cytosol | - | WP_000648976.1 | -
Mannose-6-Phosphate Isomerase | D-Mannose 6-phosphate <=> D-Fructose 6-phosphate | cytosol | 5.3.1.8 | WP_001170664.1 or ECMP0215612_RS13525 or ECMP0215612_RS10735 | -
ADP:D-fructose-6-phosphate 1-phosphotransferase | ADP + D-Fructose 6-phosphate <=> AMP + D-Fructose 1,6-bisphosphate + H+ | cytosol | - | WP_001300603.1 or ECMP0215612_RS22815 or WP_000621647.1 | -
mannitol-1-phosphate 5-dehydrogenase | D-Mannitol 1-phosphate + NAD+ <=> D-Fructose 6-phosphate + H+ + NADH | cytosol | 1.1.1.17 | (WP_071607463.1 or WP_071524870.1 or WP_071524900.1 or WP_014640693.1_A or ECMP0215612_RS21930 or WP_014640693.1_B or WP_000645420.1) or (WP_071524870.1 or WP_071607463.1 or WP_071524900.1 or WP_014640693.1_A or WP_014640693.1_B or ECMP0215612_RS21930 or WP_000645420.1) | -
sorbitol-6-phosphate dehydrogenase | NAD+ + D-Sorbitol 6-phosphate <=> D-Fructose 6-phosphate + H+ + NADH | cytosol | 1.1.1.140 | ECMP0215612_RS17235 or ECMP0215612_RS17235 | -
Phosphomannomutase | D-Mannose 1-phosphate <=> D-Mannose 6-phosphate | cytosol | 5.4.2.8 | ECMP0215612_RS13520 | -
ATP:erythritol 4-phosphotransferase | ATP + Erythritol <=> ADP + D-Erythritol 4-phosphate | cytosol | - | WP_000136788.1 or ECMP0215612_RS23710 | -
Fructose-2, 6-Bisphosphate 2-Phosphatase | beta-D-fructofuranose 2,6-bisphosphate(4-) + H2O => D-Fructose 6-phosphate + phosphate | cytosol | 3.1.3.46 | ECMP0215612_RS04810 | -
L-fucose isomerase | L-fucose <=> L-fuculose | cytosol | 5.3.1.25 | ECMP0215612_RS17775 or WP_001753019.1 | -
L-fuculokinase | ATP + L-fuculose => ADP + L-Fuculose 1-phosphate + H+ | cytosol | 2.7.1.51 | ECMP0215612_RS17780 or WP_000808378.1 | -
L-fuculose 1-phosphate aldolase | L-Fuculose 1-phosphate <=> Dihydroxyacetone phosphate + (S)-lactaldehyde | cytosol | 4.1.2.17 | ECMP0215612_RS17745 or ECMP0215612_RS19385 | -
D-Fructose 1-Phosphate D-Glyceraldehyde-3-Phosphate-Lyase | D-Fructose 1-phosphate <=> Dihydroxyacetone phosphate + D-Glyceraldehyde | cytosol | 4.1.2.13 | ECMP0215612_RS18305 | -
Rhamnulose-1-phosphate aldolase | L-Rhamnulose 1-phosphate <=> Dihydroxyacetone phosphate + (S)-lactaldehyde | cytosol | 4.1.2.19 | WP_004025910.1 or ECMP0215612_RS23585 | -
Triokinase | ATP + D-Glyceraldehyde => ADP + Glyceraldehyde 3-phosphate + H+ | cytosol | 2.7.1.28 | ECMP0215612_RS04975 | -
Fucokinase | ATP + L-fucose => ADP + L-Fucose 1-phosphate + H+ | cytosol | 2.7.1.52 | ECMP0215612_RS14135 or WP_000091263.1 | -
Hexokinase (D-Mannose:ATP) | ATP + D-Mannose => ADP + H+ + D-Mannose 6-phosphate | cytosol | 2.7.1.1, 2.7.1.7 | - | -
Mannose-1-Phosphate Guanylyltransferase (GDP) | GDP + H+ + D-Mannose 1-phosphate => GDP-alpha-D-mannose(2-) + phosphate | cytosol | 2.7.7.22 | ECMP0215612_RS13525 or ECMP0215612_RS13525 | -
GDP-D-Mannose Dehydratase | GDP-alpha-D-mannose(2-) => GDP-4-dehydro-6-deoxy-alpha-D-mannose(2-) + H2O | cytosol | 4.2.1.47 | WP_000048190.1 or ECMP0215612_RS13545 | -
GDP-L-Fucose Synthase | GDP-4-dehydro-6-deoxy-alpha-D-mannose(2-) + H+ + NADPH => GDP-L-fucose(2-) + NADP+ | cytosol | 1.1.1.271 | ECMP0215612_RS13540 | -
Alpha-galactosidase (EC 3.2.1.22) | H2O + mannotriose (beta-1,4) <=> D-Galactose + Melibiose | cytosol | 3.2.1.22 | ECMP0215612_RS00590 | -
mannitol 1 phosphatase | H2O + D-Mannitol 1-phosphate => D-Mannitol + phosphate | cytosol | - | ECMP0215612_RS07780 | -
L-rhamnose isomerase | L-Rhamnose <=> L-Rhamnulose | cytosol | 5.3.1.14 | (ECMP0215612_RS23590 or WP_004025918.1) or (WP_004025918.1 or ECMP0215612_RS23590) | -
rhamnulokinase | ATP + L-Rhamnulose => ADP + H+ + L-Rhamnulose 1-phosphate | cytosol | 2.7.1.5 | ECMP0215612_RS23595 or WP_000144111.1 | -
salicylaldehyde:NAD+ oxidoreductase | H2O + NAD+ + Salicylaldehyde <=> 2 H+ + NADH + Salicylic acid, o-Hydroxybenzoic acid | cytosol | - | WP_001289166.1 or WP_000799956.1 or ECMP0215612_RS20980 | -
xylose isomerase | D-glucose <=> D-Fructose | cytosol | 5.3.1.5 | (WP_001149591.1 or ECMP0215612_RS21725 or WP_001753188.1) or (ECMP0215612_RS00080 or WP_000789986.1) | -
Hexokinase (D-Fructose:ATP) | ATP + D-Fructose => ADP + D-Fructose 6-phosphate + H+ | cytosol | 2.7.1.1, 2.7.1.4 | - | -
Ketohexokinase | ATP + D-Fructose => ADP + D-Fructose 1-phosphate + H+ | cytosol | 2.7.1.3 | ECMP0215612_RS03010 | -

Genes: WP_001300603.1, ECMP0215612_RS22815, WP_000621647.1, WP_000648976.1, WP_000136788.1, ECMP0215612_RS23710, ECMP0215612_RS18305, ECMP0215612_RS04810, ECMP0215612_RS17775, WP_001753019.1, ECMP0215612_RS17780, WP_000808378.1, ECMP0215612_RS17745, ECMP0215612_RS19385, ECMP0215612_RS14135, WP_000091263.1, ECMP0215612_RS13540, WP_000048190.1, ECMP0215612_RS13545, ECMP0215612_RS03010, WP_071607463.1, WP_071524870.1, WP_071524900.1, WP_014640693.1_A, ECMP0215612_RS21930, WP_014640693.1_B, WP_000645420.1, ECMP0215612_RS13525, WP_001170664.1, ECMP0215612_RS10735, ECMP0215612_RS00590, ECMP0215612_RS07780, ECMP0215612_RS13520, ECMP0215612_RS23590, WP_004025918.1, ECMP0215612_RS23595, WP_000144111.1, WP_004025910.1, ECMP0215612_RS23585, ECMP0215612_RS17235, WP_001289166.1, WP_000799956.1, ECMP0215612_RS20980, ECMP0215612_RS04975, WP_001149591.1, ECMP0215612_RS21725, WP_001753188.1, ECMP0215612_RS00080, WP_000789986.1